One subsystem of AGORA2 Escherichia coli 0 1304, a genome-scale metabolic model of Escherichia coli 0 1304, version 2.01: 45 reactions and 73 genes.

1. 1-Pyrroline-4-hydroxy-2-carboxylate aminohydrolase (decyclizing), EC 3.5.4.22
   1-Pyrroline-4-hydroxy-2-carboxylate + Water + proton <-> 2,5-Dioxopentanoate + Ammonium  (cytosol)
   Genes: BD88_RS22675

2. 5-deoxyadenosine nuclosidase
   5-Deoxyadenosine + Water -> 5-deoxyribose + Adenine  (cytosol)

3. Trans-aconitate methyltransferase, EC 2.1.1.144
   trans-Aconitate + S-Adenosyl-L-methionine -> E-3-carboxy-2-pentenedioate 6-methyl ester + S-Adenosyl-L-homocysteine  (cytosol)
   Genes: WP_001286577.1 or BD88_RS15145

4. S-Adenosyl-L-methionine:[myelin-basic-protein]-arginine N-omega methyltransferase
   S-Adenosyl-L-methionine + [Myeline basic protein] L-arginine <-> S-Adenosyl-L-homocysteine + proton + [Myeline basic protein] N(omega)-methyl-L-arginine  (cytosol)
   Genes: WP_000096047.1

5. acetylornithine transaminase, EC 2.6.1.11
   N(2)-acetyl-L-ornithine + 2-Oxoglutarate <-> 2-acetamido-5-oxopentanoate + L-glutamate  (cytosol)
   Genes: 1005441.3.4991_7.peg

6. glutamate 5-kinase, EC 2.7.2.11
   ATP + L-glutamate -> ADP + L-Glutamate 5-phosphate  (cytosol)
   Genes: 1005441.3.398.peg

7. Glutamate-5-semialdehyde dehydrogenase, reversible, EC 1.2.1.41
   L-Glutamate 5-phosphate + proton + Nicotinamide adenine dinucleotide phosphate - reduced <-> L-Glutamate 5-semialdehyde + Nicotinamide adenine dinucleotide phosphate + hydrogenphosphate  (cytosol)
   Genes: BD88_RS23570

8. ornithine transacetylase, EC 2.3.1.35
   N(2)-acetyl-L-ornithine + L-glutamate <-> N-acetyl-L-glutamate(2-) + Ornithine  (cytosol)
   Genes: 1005441.3.4990.peg

9. acetylglutamate kinase, EC 2.7.2.8
   N-acetyl-L-glutamate(2-) + ATP -> N-acetyl-L-gamma-glutamyl phosphate(3-) + ADP  (cytosol)
   Genes: (BD88_RS01985 or WP_001295507.1) or (BD88_RS01985 or WP_001295507.1)

10. L-Arginine:glycine amidinotransferase
   4-Aminobutanoate + L-arginine <-> 4-Guanidinobutanoate + Ornithine  (cytosol)
   Genes: BD88_RS09605 or BD88_RS02040 or BD88_RS20480 or BD88_RS24830

11. 4-Guanidinobutanoate amidinohydrolase
   4-Guanidinobutanoate + Water <-> 4-Aminobutanoate + Urea  (cytosol)
   Genes: WP_001301830.1 or BD88_RS23060

12. urease, EC 3.5.1.5
   Water + 2 proton + Urea -> Carbon dioxide + 2 Ammonium  (cytosol)
   Genes: (BD88_RS18905 and BD88_RS0126325 and BD88_RS18910) or ((BD88_RS18900 or WP_000966485.1) and (WP_001021389.1 or BD88_RS18890) and BD88_RS18915 and (BD88_RS18895 or WP_001142971.1))

13. Adenosylmethionine Decarboxylase, EC 4.1.1.50
   S-Adenosyl-L-methionine + proton -> S-Adenosylmethioninamine + Carbon dioxide  (cytosol)
   Genes: BD88_RS24290

14. allophanate hydrolase, EC 3.5.1.54
   Allophanate + Water + 3 proton -> 2 Carbon dioxide + 2 Ammonium  (cytosol)
   Genes: BD88_RS21320 and BD88_RS21315

15. amidase, EC 3.5.1.4
   4-Guanidinobutanamide + Water -> 4-Guanidinobutanoate + Ammonium  (cytosol)
   Genes: BD88_RS23680

16. amidase, EC 3.5.1.4
   Water + 2-Phenylacetamide -> Ammonium + phenylacetate  (cytosol)
   Genes: BD88_RS23680

17. amidase, EC 3.5.1.4
   Acetamide + Water -> Acetate + Ammonium  (cytosol)
   Genes: BD88_RS23680

18. amidase, EC 3.5.1.4
   Acrylamide + Water -> acrylate + Ammonium  (cytosol)
   Genes: BD88_RS23680

19. arginine decarboxylase, EC 4.1.1.19
   L-arginine + proton -> agmatinium(2+) + Carbon dioxide  (cytosol)
   Genes: BD88_RS01180 or BD88_RS07280 or (WP_000978640.1 or WP_032165446.1)

20. agmatinase, EC 3.5.3.11
   agmatinium(2+) + Water -> Putrescine + Urea  (cytosol)
   Genes: BD88_RS07290 or WP_000105566.1

21. Spermidine:putrescine 4-aminobutyltransferase
   Putrescine + Spermidine <-> trimethylenediaminium + Homospermidine  (cytosol)
   Genes: WP_001301705.1 or BD88_RS02080

22. Putrescine:putrescine 4-aminobutyltransferase (ammonia-forming)
   2 Putrescine <-> Homospermidine + Ammonium  (cytosol)
   Genes: BD88_RS02080 or WP_001301705.1

23. Putrescine Transaminase, EC 2.6.1.29
   2-Oxoglutarate + Putrescine -> 4-Aminobutanal + L-glutamate  (cytosol)
   Genes: WP_001303670.1 or BD88_RS06625

24. Arginine racemase
   L-arginine <-> D-arginine  (cytosol)
   Genes: BD88_RS02545 or BD88_RS10150

25. Arginine succinyltransferase, EC 2.3.1.109
   L-arginine + Succinyl-CoA -> Coenzyme A + proton + N2-Succinyl-L-arginine  (cytosol)
   Genes: BD88_RS13710 or WP_000989419.1

26. Succinylarginine dihydrolase, EC 2.6.1.69
   2 Water + 2 proton + N2-Succinyl-L-arginine -> Carbon dioxide + 2 Ammonium + N2-Succinyl-L-ornithine  (cytosol)
   Genes: WP_000995025.1 or BD88_RS13720

27. Succinylornithine transaminase, EC 2.6.1.81
   2-Oxoglutarate + N2-Succinyl-L-ornithine -> L-glutamate + N2-Succinyl-L-glutamate 5-semialdehyde  (cytosol)
   Genes: BD88_RS13705

28. Succinylglutamic semialdehyde dehydrogenase, EC 1.2.1.71
   Water + Nicotinamide adenine dinucleotide + N2-Succinyl-L-glutamate 5-semialdehyde -> 2 proton + Nicotinamide adenine dinucleotide - reduced + N2-Succinyl-L-glutamate  (cytosol)
   Genes: BD88_RS13715

29. Succinylglutamate desuccinylase, EC 3.5.1.96
   Water + N2-Succinyl-L-glutamate -> L-glutamate + Succinate  (cytosol)
   Genes: (WP_000368529.1 or BD88_RS13725) or (WP_000368529.1 or BD88_RS13725)

30. Carbamate kinase
   ATP + Carbon dioxide + Ammonium -> ADP + Carbamoyl phosphate + 2 proton  (cytosol)
   Genes: WP_000661633.1 or BD88_RS23150 or BD88_RS22115 or WP_000038002.1 or WP_000855395.1

31. N-acetylornithine carbamoyltransferase, EC 2.1.3.9
   N(2)-acetyl-L-ornithine + Carbamoyl phosphate -> N-Acetyl-L-citrulline + hydrogenphosphate  (cytosol)
   Genes: BD88_RS09600 or WP_000098609.1 or BD88_RS07300 or WP_000087269.1

32. Creatinine iminohydrolase
   creatinine + Water + proton <-> N-Methylhydantoin + Ammonium  (cytosol)
   Genes: BD88_RS16220 or WP_001176295.1

33. L-Erythro-4-Hydroxyglutamate:2-Oxoglutarate Aminotransferase, EC 2.6.1.1
   2-Oxoglutarate + erythro-4-hydroxy-L-glutamate(1-) -> 4-hydroxy-2-oxoglutarate(2-) + L-glutamate  (cytosol)
   Genes: BD88_RS19945

34. 2-dehydro-3-deoxy-phosphogluconate aldolase, EC 4.1.2.14
   4-hydroxy-2-oxoglutarate(2-) <-> glyoxylate + Pyruvate  (cytosol)
   Genes: (BD88_RS13195 and BD88_RS13195) or BD88_RS13195

35. gamma-glutamyl-gamma aminobutyric acid dehydrogenase, EC 1.2.1.-
   gamma-glutamyl-gamma-butyraldehyde + Water + Nicotinamide adenine dinucleotide phosphate <-> gamma-glutamyl-gamma aminobutyric acid + 2 proton + Nicotinamide adenine dinucleotide phosphate - reduced  (cytosol)
   Genes: BD88_RS16080 or (WP_000799956.1 or BD88_RS05020)

36. Gamma-glutamyl-gamma aminobutyric acid dehydrogenase, NAD, EC 1.2.1.-
   gamma-glutamyl-gamma-butyraldehyde + Water + Nicotinamide adenine dinucleotide <-> gamma-glutamyl-gamma aminobutyric acid + 2 proton + Nicotinamide adenine dinucleotide - reduced  (cytosol)
   Genes: BD88_RS16080 or (BD88_RS05020 or WP_000799956.1)

37. methylthioadenosine nucleosidase, EC 3.2.2.16
   5-Methylthioadenosine + Water -> 5-Methylthio-D-ribose + Adenine  (cytosol)
   Genes: BD88_RS24100 and BD88_RS24100

38. L-ProlineNADP+ 5-oxidoreductase, EC 1.5.1.2
   Nicotinamide adenine dinucleotide phosphate + L-proline <-> 1-Pyrroline-5-carboxylate + 2 proton + Nicotinamide adenine dinucleotide phosphate - reduced  (cytosol)
   Genes: WP_001301911.1 or BD88_RS22825

39. L-ProlineNAD+ 5-Oxidoreductase, EC 1.5.1.2, 1.5.99.8
   Nicotinamide adenine dinucleotide + L-proline -> 1-Pyrroline-5-carboxylate + 2 proton + Nicotinamide adenine dinucleotide - reduced  (cytosol)
   Genes: BD88_RS22825 or WP_001301911.1

40. Proline Dehydrogenase, EC 1.5.-.-, 1.5.99.8
   Flavin adenine dinucleotide oxidized + L-proline -> 1-Pyrroline-5-carboxylate + Flavin adenine dinucleotide reduced + proton  (cytosol)
   Genes: BD88_RS19180

41. Proline dehydrogenase (trans-4-Hydroxy-L-proline), EC 1.5.99.8
   trans-4-hydroxy-L-proline + Flavin adenine dinucleotide oxidized <-> L-1-Pyrroline-3-hydroxy-5-carboxylate + Flavin adenine dinucleotide reduced + proton  (cytosol)
   Genes: BD88_RS19180

42. Glutathionylspermidine amidase, EC 3.5.1.78
   Glutathionylspermidine + Water -> Reduced glutathione + Spermidine  (cytosol)
   Genes: BD88_RS07025

43. Glutathionylspermidine synthetase, EC 6.3.1.8
   ATP + Reduced glutathione + Spermidine -> ADP + Glutathionylspermidine + proton + hydrogenphosphate  (cytosol)
   Genes: BD88_RS07025

44. Spermidine acetyltransferase, EC 2.3.1.57
   Acetyl-CoA + Spermidine -> N(1)-acetylspermidinium(2+) + Coenzyme A + proton  (cytosol)
   Genes: BD88_RS14515 or WP_001138581.1

45. Spermidine acetyltransferase (N8), EC 2.3.1.57, 2.6.1.29
   Acetyl-CoA + Spermidine -> Coenzyme A + proton + N(8)-acetylspermidinium(2+)  (cytosol)
   Genes: WP_001138581.1 or BD88_RS14515

Genes: BD88_RS22675, WP_001301830.1, BD88_RS23060, BD88_RS01985, WP_001295507.1, BD88_RS09600, WP_000098609.1, BD88_RS07300, WP_000087269.1, WP_001286577.1, BD88_RS15145, 1005441.3.4991_7.peg, BD88_RS24290, BD88_RS07290, WP_000105566.1, BD88_RS21320, BD88_RS21315, BD88_RS23680, BD88_RS09605, BD88_RS02040, BD88_RS20480, BD88_RS24830, BD88_RS01180, BD88_RS07280, WP_000978640.1, WP_032165446.1, BD88_RS02545, BD88_RS10150, BD88_RS13710, WP_000989419.1, WP_000661633.1, BD88_RS23150, BD88_RS22115, WP_000038002.1, WP_000855395.1, BD88_RS16220, WP_001176295.1, BD88_RS13195, BD88_RS19945, BD88_RS23570, BD88_RS16080, WP_000799956.1, BD88_RS05020, 1005441.3.398.peg, BD88_RS07025, WP_000096047.1, BD88_RS24100, 1005441.3.4990.peg, WP_001301911.1, BD88_RS22825, BD88_RS19180, WP_001301705.1, BD88_RS02080, WP_001303670.1, BD88_RS06625, WP_000995025.1, BD88_RS13720, WP_000368529.1, BD88_RS13725, BD88_RS13715, BD88_RS13705, BD88_RS14515, WP_001138581.1, BD88_RS18905, BD88_RS0126325, BD88_RS18910, BD88_RS18900, WP_000966485.1, WP_001021389.1, BD88_RS18890, BD88_RS18915, BD88_RS18895, WP_001142971.1

Subsystem: Arginine and proline metabolism